657310.3 (emmamglass/Bacterial_Pathogens_GENRE_Database): genome-scale metabolic model of Enterococcus faecalis
File 657310.3.sbml in the GitHub repository emmamglass/Bacterial_Pathogens_GENRE_Database.

The model has 1194 reactions, 1259 metabolites and 1083 genes. Metabolites by compartment: cytosol 1218, extracellular 41.
The model file names no subsystems; reactions are grouped by the subsystem or pathway that their identifiers have in BiGG, VMH, KEGG or MetaCyc, so a group may be only a fragment of its pathway.

Subsystems (reactions, genes):
- Reactions with no subsystem: 140, 165
- Purine metabolism: 98, 127
- Pyrimidine metabolism: 79, 83
- Fatty acid biosynthesis: 46, 20
- Exchange and demand reactions: 42, 0
- Transport: 38, 0
- Glycolysis / Gluconeogenesis: 33, 64
- Arginine and proline metabolism: 25, 36
- Cysteine and methionine metabolism: 22, 31
- Ubiquinone and other terpenoid-quinone biosynthesis: 22, 18
- Aminoacyl-tRNA biosynthesis: 21, 37
- Pentose phosphate pathway: 21, 33
- Porphyrin and chlorophyll metabolism: 21, 21
- Metabolism of xenobiotics by cytochrome P450: 21, 6
- Glycine, serine and threonine metabolism: 20, 25
- Starch and sucrose metabolism: 19, 36
- Galactose metabolism: 19, 39
- Fructose and mannose metabolism: 17, 64
- Amino sugar and nucleotide sugar metabolism: 17, 26
- Nicotinate and nicotinamide metabolism: 16, 17
- Valine, leucine and isoleucine degradation: 15, 10
- Folate biosynthesis: 15, 12
- Alanine, aspartate and glutamate metabolism: 15, 26
- Chlorocyclohexane and chlorobenzene degradation: 14, 9
- Terpenoid backbone biosynthesis: 14, 14
- Glycerophospholipid metabolism: 13, 19
- Pyruvate metabolism: 13, 25
- One carbon pool by folate: 13, 14
- Phenylalanine, tyrosine and tryptophan biosynthesis: 12, 19
- Pentose and glucuronate interconversions: 12, 15
- Phenylalanine metabolism: 12, 20
- Peptidoglycan biosynthesis: 11, 19
- Lysine biosynthesis: 11, 21
- Glycerolipid metabolism: 10, 24
- Limonene and pinene degradation: 10, 7
- Selenocompound metabolism: 10, 28
- Pantothenate and CoA biosynthesis: 10, 9
- Drug metabolism - other enzymes: 9, 12
- Glyoxylate and dicarboxylate metabolism: 9, 18
- Propanoate metabolism: 8, 11
- Benzoate degradation: 8, 7
- Methane metabolism: 8, 8
- Thiamine metabolism: 8, 8
- Chloroalkane and chloroalkene degradation: 7, 6
- Vitamin B6 metabolism: 7, 5
- Fatty acid elongation: 7, 1
- Butanoate metabolism: 6, 7
- Streptomycin biosynthesis: 6, 16
- Tryptophan metabolism: 5, 9
- Riboflavin metabolism: 5, 11
- Aminobenzoate degradation: 5, 9
- Inositol phosphate metabolism: 5, 4
- beta-Alanine metabolism: 4, 4
- Ascorbate and aldarate metabolism: 4, 15
- Nitrogen metabolism: 4, 15
- Valine, leucine and isoleucine biosynthesis: 4, 4
- Taurine and hypotaurine metabolism: 4, 5
- Drug metabolism - cytochrome P450: 4, 4
- Glutathione metabolism: 4, 4
- Sphingolipid metabolism: 4, 4
- Fluorobenzoate degradation: 4, 2
- Toluene degradation: 4, 2
- Primary bile acid biosynthesis: 4, 1
- Fatty Acid Degradation: 3, 5
- Sulfur metabolism: 3, 5
- Citrate cycle (TCA cycle): 3, 6
- Biotin metabolism: 3, 3
- Tyrosine metabolism: 3, 4
- Biosynthesis of 12-, 14- and 16-membered macrolides: 3, 1
- D-Glutamine and D-glutamate metabolism: 3, 4
- D-Alanine metabolism: 3, 6
- Xylene degradation: 3, 3
- Monoterpenoid biosynthesis: 3, 1
- Nitrotoluene degradation: 3, 2
- Styrene degradation: 2, 7
- Penicillin and cephalosporin biosynthesis: 2, 2
- Cyanoamino acid metabolism: 2, 3
- Phenylpropanoid biosynthesis: 2, 4
- Lipoic acid metabolism: 2, 3
- Naphthalene degradation: 2, 3
- Carbon fixation in photosynthetic organisms: 2, 2
- Butirosin and neomycin biosynthesis: 2, 3
- molybdenum cofactor biosynthesis: 2, 6
- Carbon fixation pathways in prokaryotes: 2, 2
- yersiniabactin biosynthesis: 2, 0
- peptidoglycan biosynthesis II (staphylococci): 2, 0
- Insect hormone biosynthesis: 1, 1
- Histidine metabolism: 1, 1
- citrate lyase activation: 1, 4
- Synthesis and degradation of ketone bodies: 1, 1
- ribose phosphorylation: 1, 1
- superpathway of (Kdo)2-lipid A biosynthesis: 1, 1
- cyanate degradation: 1, 4
- glycerol degradation V: 1, 5
- Caprolactam degradation: 1, 5
- C5-Branched dibasic acid metabolism: 1, 1
- S-methyl-5'-thioadenosine degradation III: 1, 2
- unsaturated, even numbered fatty acid beta-oxidation: 1, 1
- pyruvate fermentation to acetate and lactate I: 1, 5
- superpathway of cytosolic glycolysis (plants), pyruvate dehydrogenase and TCA cycle: 1, 2
- Retinol metabolism: 1, 2
- Biosynthesis of ansamycins: 1, 1
- superpathway of seleno-compound metabolism: 1, 2
- Biosynthesis of unsaturated fatty acids: 1, 6
- Zeatin biosynthesis: 1, 1
- lactose degradation II: 1, 1
- Ether lipid metabolism: 1, 1
- N-Glycan biosynthesis: 1, 2
- beta-alanine biosynthesis II: 1, 2
- Steroid hormone biosynthesis: 1, 1
- enterobacterial common antigen biosynthesis: 1, 1
- Clavulanic acid biosynthesis: 1, 1
- base-degraded thiamine salvage: 1, 1
- Glycosphingolipid biosynthesis - ganglio series: 1, 1
- sulfide oxidation III (persulfide dioxygenase): 1, 1
- Lipopolysaccharide biosynthesis: 1, 1
- L-proline biosynthesis II (from arginine): 1, 0
- L-phenylalanine degradation III: 1, 0
- superpathway of phospholipid biosynthesis I (bacteria): 1, 0
- oleate biosynthesis III (cyanobacteria): 1, 0
- superpathway of coenzyme A biosynthesis III (mammals): 1, 0
- poly(ribitol phosphate) wall teichoic acid biosynthesis I (B. subtilis): 1, 0
- L-tyrosine degradation III: 1, 0
- lovastatin biosynthesis: 1, 0
- rubber biosynthesis: 1, 0
- L-lysine biosynthesis I: 1, 0
- caffeine biosynthesis I: 1, 0
- hydrogen sulfide biosynthesis II (mammalian): 1, 0
- superpathway of fatty acid biosynthesis II (plant): 1, 0

Biomass reaction Biomass Reaction: 0.4 Protein biosynthesis + 0.15 RNA transcription + 0.05 DNA replication + 0.05 Lipid + 0.2 Cell Wall polymer + 0.2 Cofactor Pool + 20 H2O + 20 ATP => Biomass + 20 ADP + 20 Phosphate